output_orthofinder_from_IAI1 (PaulineGHG/aucomana): tetrapyrrole biosynthesis II (from glycine)
Organism: an organism or community that the file does not name
3 reactions and 3 genes.

- 2 5-aminolevulinate → 2 H2O + H+ + porphobilinogen in the cytosol. porphobilinogen synthase, encoded by UTI89_C0388.
- 4 porphobilinogen + H2O → preuroporphyrinogen + 4 ammonium in the cytosol. hydroxymethylbilane synthase, encoded by UTI89_C4364.
- preuroporphyrinogen → H2O + uroporphyrinogen-III in the cytosol. uroporphyrinogen III synthase, encoded by UTI89_C4363.

Genes: UTI89_C4364, UTI89_C0388, UTI89_C4363